Pathway: Metabolic pathways - Pseudomonas fluorescens A506 (part 2 of 9)
KEGG pathway pfc01100
Organism: Pseudomonas fluorescens A506 (Prokaryotes > Bacteria > other Gammaproteobacteria > Pseudomonas)
Derived from the reference map by orthology, which does not show that the pathway is active here.

Pentose phosphate pathway (Pentose phosphate cycle) (module M00004, complete in this genome)
3. 6-Phospho-D-gluconate <=> D-Ribulose 5-phosphate. 6-Phospho-D-gluconate + NADP+ <=> D-Ribulose 5-phosphate + CO2 + NADPH + H+ (R01528, EC 1.1.1.44). Catalysed by 6-phosphogluconate dehydrogenase: gnd (PflA506_3005). Alternatively: 6-Phospho-D-gluconate + NAD+ <=> D-Ribulose 5-phosphate + CO2 + NADH + H+ (R10221, EC 1.1.1.343). Catalysed by 6-phosphogluconate dehydrogenase: gnd.
4. D-Ribulose 5-phosphate <=> D-Xylulose 5-phosphate (R01529, EC 5.1.3.1). Catalysed by ribulose-phosphate 3-epimerase: rpe (PflA506_4869).
5. From the product of step 3: D-Ribulose 5-phosphate <=> D-Ribose 5-phosphate. D-Ribose 5-phosphate <=> D-Ribulose 5-phosphate (R01056, EC 5.3.1.6). Catalysed by ribose 5-phosphate isomerase A: rpiA (PflA506_5116); ribose 5-phosphate isomerase B: rpiB (PflA506_2383).
6. D-Ribose 5-phosphate + D-Xylulose 5-phosphate <=> Sedoheptulose 7-phosphate + D-Glyceraldehyde 3-phosphate. Sedoheptulose 7-phosphate + D-Glyceraldehyde 3-phosphate <=> D-Ribose 5-phosphate + D-Xylulose 5-phosphate (R01641, EC 2.2.1.1). Catalysed by transketolase: tkt_1 (PflA506_2366), tkt_2 (PflA506_5002).
7. Sedoheptulose 7-phosphate + D-Glyceraldehyde 3-phosphate <=> D-Erythrose 4-phosphate + D-Fructose 6-phosphate (R08575, EC 2.2.1.2). Catalysed by transaldolase: tal (PflA506_1598).
8. D-Erythrose 4-phosphate + D-Xylulose 5-phosphate <=> D-Fructose 6-phosphate + D-Glyceraldehyde 3-phosphate. D-Fructose 6-phosphate + D-Glyceraldehyde 3-phosphate <=> D-Erythrose 4-phosphate + D-Xylulose 5-phosphate (R01067, EC 2.2.1.1). Catalysed by transketolase: tkt_1, tkt_2.
9. D-Fructose 6-phosphate <=> alpha-D-Glucose 6-phosphate. alpha-D-Glucose 6-phosphate <=> D-Fructose 6-phosphate (R13199, EC 5.3.1.9). Catalysed by glucose-6-phosphate isomerase: pgi (PflA506_4536).
10. alpha-D-Glucose 6-phosphate <=> beta-D-Glucose 6-phosphate (R02739, EC 5.1.3.15, 5.3.1.9). Catalysed by glucose-6-phosphate 1-epimerase: PflA506_5332; glucose-6-phosphate isomerase: pgi.

Valine/isoleucine biosynthesis, pyruvate => valine / 2-oxobutanoate => isoleucine (module M00019, complete in this genome)
1. Pyruvate <=> (S)-2-Acetolactate. (S)-2-Acetolactate + CO2 <=> 2 Pyruvate (R00226, EC 2.2.1.6). Catalysed by acetolactate synthase I/II/III large subunit: PflA506_1516, ilvB (PflA506_4513), PflA506_5347; acetolactate synthase I/III small subunit: ilvN (PflA506_4512).
2. (S)-2-Acetolactate <=> 3-Hydroxy-3-methyl-2-oxobutanoic acid (R05071, EC 1.1.1.86). Catalysed by ketol-acid reductoisomerase: ilvC (PflA506_4511).
3. 3-Hydroxy-3-methyl-2-oxobutanoic acid => (R)-2,3-Dihydroxy-3-methylbutanoate. (R)-2,3-Dihydroxy-3-methylbutanoate + NADP+ <=> 3-Hydroxy-3-methyl-2-oxobutanoic acid + NADPH + H+ (R04440, EC 1.1.1.86). Catalysed by ketol-acid reductoisomerase: ilvC.
* Alternative to steps 2-3: (S)-2-Acetolactate => (R)-2,3-Dihydroxy-3-methylbutanoate. (R)-2,3-Dihydroxy-3-methylbutanoate + NADP+ <=> (S)-2-Acetolactate + NADPH + H+ (R04439, EC 1.1.1.86). Catalysed by ketol-acid reductoisomerase: ilvC.
4. (R)-2,3-Dihydroxy-3-methylbutanoate <=> 3-Methyl-2-oxobutanoic acid. (R)-2,3-Dihydroxy-3-methylbutanoate <=> 3-Methyl-2-oxobutanoic acid + H2O (R04441, EC 4.2.1.9). Catalysed by dihydroxy-acid dehydratase: ilvD (PflA506_5094).
5. 3-Methyl-2-oxobutanoic acid <=> L-Valine. L-Valine + 2-Oxoglutarate <=> 3-Methyl-2-oxobutanoic acid + L-Glutamate (R01214, EC 2.6.1.42). Catalysed by branched-chain amino acid aminotransferase: ilvE (PflA506_3341).
6. New starting compound: 2-Oxobutanoate <=> (S)-2-Aceto-2-hydroxybutanoate. Pyruvate + 2-Oxobutanoate <=> (S)-2-Aceto-2-hydroxybutanoate + CO2 (R08648, EC 2.2.1.6). Catalysed by acetolactate synthase I/II/III large subunit: PflA506_1516, ilvB, PflA506_5347; acetolactate synthase I/III small subunit: ilvN.
7. (S)-2-Aceto-2-hydroxybutanoate <=> (R)-3-Hydroxy-3-methyl-2-oxopentanoate (R05069, EC 1.1.1.86). Catalysed by ketol-acid reductoisomerase: ilvC.
8. (R)-3-Hydroxy-3-methyl-2-oxopentanoate => (R)-2,3-Dihydroxy-3-methylpentanoate. (R)-2,3-Dihydroxy-3-methylpentanoate + NADP+ <=> (R)-3-Hydroxy-3-methyl-2-oxopentanoate + NADPH + H+ (R05068, EC 1.1.1.86). Catalysed by ketol-acid reductoisomerase: ilvC.
9. (R)-2,3-Dihydroxy-3-methylpentanoate <=> (S)-3-Methyl-2-oxopentanoic acid. (R)-2,3-Dihydroxy-3-methylpentanoate <=> (S)-3-Methyl-2-oxopentanoic acid + H2O (R05070, EC 4.2.1.9). Catalysed by dihydroxy-acid dehydratase: ilvD.
10. (S)-3-Methyl-2-oxopentanoic acid <=> L-Isoleucine. L-Isoleucine + 2-Oxoglutarate <=> (S)-3-Methyl-2-oxopentanoic acid + L-Glutamate (R02199, EC 2.6.1.42). Catalysed by branched-chain amino acid aminotransferase: ilvE.

Heme biosynthesis, plants and bacteria, glutamate => heme (module M00121, complete in this genome)
1. L-Glutamate <=> L-Glutamyl-tRNA(Glu). tRNA(Glu) + L-Glutamate + ATP <=> L-Glutamyl-tRNA(Glu) + Diphosphate + AMP (R05578, EC 6.1.1.17). Catalysed by glutamyl-tRNA synthetase: gltX (PflA506_3520).
2. L-Glutamyl-tRNA(Glu) <=> (S)-4-Amino-5-oxopentanoate. L-Glutamyl-tRNA(Glu) + NADPH + H+ <=> (S)-4-Amino-5-oxopentanoate + tRNA(Glu) + NADP+ (R04109, EC 1.2.1.70). Catalysed by glutamyl-tRNA reductase: hemA (PflA506_0725).
3. (S)-4-Amino-5-oxopentanoate <=> 5-Aminolevulinate. 5-Aminolevulinate <=> (S)-4-Amino-5-oxopentanoate (R02272, EC 5.4.3.8). Catalysed by glutamate-1-semialdehyde 2,1-aminomutase: hemL (PflA506_4687).
4. 5-Aminolevulinate <=> Porphobilinogen. 2 5-Aminolevulinate <=> Porphobilinogen + 2 H2O (R00036, EC 4.2.1.24). Catalysed by porphobilinogen synthase: hemB_1 (PflA506_2114), hemB_2 (PflA506_5202).
5. Porphobilinogen <=> Hydroxymethylbilane. 4 Porphobilinogen + H2O <=> Hydroxymethylbilane + 4 Ammonia (R00084, EC 2.5.1.61). Catalysed by hydroxymethylbilane synthase: hemC (PflA506_5219).
6. Hydroxymethylbilane <=> Uroporphyrinogen III. Hydroxymethylbilane <=> Uroporphyrinogen III + H2O (R03165, EC 4.2.1.75). Catalysed by uroporphyrinogen-III synthase: hemD (PflA506_5218).
7. Uroporphyrinogen III <=> Coproporphyrinogen III. Uroporphyrinogen III <=> Coproporphyrinogen III + 4 CO2 (R03197, EC 4.1.1.37). Catalysed by uroporphyrinogen decarboxylase: hemE (PflA506_0408).
8. Coproporphyrinogen III <=> Protoporphyrinogen IX. Coproporphyrinogen III + Oxygen <=> Protoporphyrinogen IX + 2 CO2 + 2 H2O (R03220, EC 1.3.3.3). Catalysed by coproporphyrinogen III oxidase: hemF (PflA506_0022). Alternatively: Coproporphyrinogen III + 2 S-Adenosyl-L-methionine <=> Protoporphyrinogen IX + 2 CO2 + 2 L-Methionine + 2 5'-Deoxyadenosine (R06895, EC 1.3.98.3). Catalysed by oxygen-independent coproporphyrinogen III oxidase: hemN (PflA506_3872).
9. Protoporphyrinogen IX <=> Protoporphyrin. Protoporphyrinogen IX + 3 Acceptor <=> Protoporphyrin + 3 Reduced acceptor (R12605, EC 1.3.99.-). Catalysed by protoporphyrinogen IX oxidase: PflA506_4854.
10. Protoporphyrin <=> Heme. Protoporphyrin + Fe2+ <=> Heme + 2 H+ (R00310, EC 4.98.1.1). Catalysed by protoporphyrin/coproporphyrin ferrochelatase: hemH (PflA506_0744).

Histidine biosynthesis, PRPP => histidine (module M00026, complete in this genome)
1. 5-Phospho-alpha-D-ribose 1-diphosphate <=> 1-(5-Phospho-D-ribosyl)-ATP. 1-(5-Phospho-D-ribosyl)-ATP + Diphosphate <=> ATP + 5-Phospho-alpha-D-ribose 1-diphosphate (R01071, EC 2.4.2.17). Catalysed by ATP phosphoribosyltransferase: hisG (PflA506_0882); ATP phosphoribosyltransferase regulatory subunit: hisZ (PflA506_0510).
2. 1-(5-Phospho-D-ribosyl)-ATP <=> Phosphoribosyl-AMP. 1-(5-Phospho-D-ribosyl)-ATP + H2O <=> Phosphoribosyl-AMP + Diphosphate (R04035, EC 3.6.1.31). Catalysed by phosphoribosyl-ATP pyrophosphohydrolase: hisE (PflA506_0370).
3. Phosphoribosyl-AMP <=> 5-(5-Phospho-D-ribosylaminoformimino)-1-(5-phosphoribosyl)-imidazole-4-carboxamide. Phosphoribosyl-AMP + H2O <=> 5-(5-Phospho-D-ribosylaminoformimino)-1-(5-phosphoribosyl)-imidazole-4-carboxamide (R04037, EC 3.5.4.19). Catalysed by phosphoribosyl-AMP cyclohydrolase: hisI (PflA506_0371).
4. 5-(5-Phospho-D-ribosylaminoformimino)-1-(5-phosphoribosyl)-imidazole-4-carboxamide <=> N-(5'-Phospho-D-1'-ribulosylformimino)-5-amino-1-(5''-phospho-D-ribosyl)-4-imidazolecarboxamide (R04640, EC 5.3.1.16). Catalysed by phosphoribosylformimino-5-aminoimidazole carboxamide ribotide isomerase: hisA (PflA506_0316).
5. N-(5'-Phospho-D-1'-ribulosylformimino)-5-amino-1-(5''-phospho-D-ribosyl)-4-imidazolecarboxamide <=> D-erythro-1-(Imidazol-4-yl)glycerol 3-phosphate. N-(5'-Phospho-D-1'-ribulosylformimino)-5-amino-1-(5''-phospho-D-ribosyl)-4-imidazolecarboxamide + L-Glutamine <=> D-erythro-1-(Imidazol-4-yl)glycerol 3-phosphate + 1-(5'-Phosphoribosyl)-5-amino-4-imidazolecarboxamide + L-Glutamate (R04558, EC 4.3.2.10). Catalysed by imidazole glycerol-phosphate synthase subunit HisF: hisF (PflA506_0317); imidazole glycerol-phosphate synthase subunit HisH: hisH (PflA506_0314).
6. D-erythro-1-(Imidazol-4-yl)glycerol 3-phosphate <=> 3-(Imidazol-4-yl)-2-oxopropyl phosphate. D-erythro-1-(Imidazol-4-yl)glycerol 3-phosphate <=> 3-(Imidazol-4-yl)-2-oxopropyl phosphate + H2O (R03457, EC 4.2.1.19). Catalysed by imidazoleglycerol-phosphate dehydratase: hisB (PflA506_0313).
7. 3-(Imidazol-4-yl)-2-oxopropyl phosphate <=> L-Histidinol phosphate. L-Histidinol phosphate + 2-Oxoglutarate <=> 3-(Imidazol-4-yl)-2-oxopropyl phosphate + L-Glutamate (R03243, EC 2.6.1.9). Catalysed by histidinol-phosphate aminotransferase: hisC_1 (PflA506_0884), hisC_2 (PflA506_1698), PflA506_4424.
8. L-Histidinol phosphate <=> L-Histidinol. L-Histidinol phosphate + H2O <=> L-Histidinol + Orthophosphate (R03013, EC 3.1.3.15). Catalysed by histidinol-phosphatase: PflA506_1928, PflA506_5113.
9. L-Histidinol <=> L-Histidinal. L-Histidinol + NAD+ <=> L-Histidinal + NADH + H+ (R03012, EC 1.1.1.23). Catalysed by histidinol dehydrogenase: hisD (PflA506_0883).
10. L-Histidinal <=> L-Histidine. L-Histidinal + H2O + NAD+ <=> L-Histidine + NADH + H+ (R01163, EC 1.1.1.23). Catalysed by histidinol dehydrogenase: hisD.

Lysine biosynthesis, succinyl-DAP pathway, aspartate => lysine (module M00016, complete in this genome)
1. L-Aspartate <=> 4-Phospho-L-aspartate. ATP + L-Aspartate <=> ADP + 4-Phospho-L-aspartate (R00480, EC 2.7.2.4). Catalysed by aspartate kinase: lysC (PflA506_4060).
2. 4-Phospho-L-aspartate <=> L-Aspartate 4-semialdehyde. L-Aspartate 4-semialdehyde + Orthophosphate + NADP+ <=> 4-Phospho-L-aspartate + NADPH + H+ (R02291, EC 1.2.1.11). Catalysed by aspartate-semialdehyde dehydrogenase: asd (PflA506_3505).
3. L-Aspartate 4-semialdehyde <=> (2S,4S)-4-Hydroxy-2,3,4,5-tetrahydrodipicolinate. L-Aspartate 4-semialdehyde + Pyruvate <=> (2S,4S)-4-Hydroxy-2,3,4,5-tetrahydrodipicolinate + H2O (R10147, EC 4.3.3.7). Catalysed by 4-hydroxy-tetrahydrodipicolinate synthase: PflA506_1367, dapA (PflA506_1408).
4. (2S,4S)-4-Hydroxy-2,3,4,5-tetrahydrodipicolinate <=> 2,3,4,5-Tetrahydrodipicolinate. 2,3,4,5-Tetrahydrodipicolinate + NAD+ + H2O <=> (2S,4S)-4-Hydroxy-2,3,4,5-tetrahydrodipicolinate + NADH + H+ (R04198, EC 1.17.1.8). Catalysed by 4-hydroxy-tetrahydrodipicolinate reductase: dapB (PflA506_4562). Alternatively: 2,3,4,5-Tetrahydrodipicolinate + NADP+ + H2O <=> (2S,4S)-4-Hydroxy-2,3,4,5-tetrahydrodipicolinate + NADPH + H+ (R04199, EC 1.17.1.8). Catalysed by 4-hydroxy-tetrahydrodipicolinate reductase: dapB.
5. 2,3,4,5-Tetrahydrodipicolinate <=> N-Succinyl-2-L-amino-6-oxoheptanedioate. Succinyl-CoA + 2,3,4,5-Tetrahydrodipicolinate + H2O <=> CoA + N-Succinyl-2-L-amino-6-oxoheptanedioate (R04365, EC 2.3.1.117). Catalysed by 2,3,4,5-tetrahydropyridine-2,6-dicarboxylate N-succinyltransferase: dapD (PflA506_1225).
6. N-Succinyl-2-L-amino-6-oxoheptanedioate <=> N-Succinyl-LL-2,6-diaminoheptanedioate. N-Succinyl-LL-2,6-diaminoheptanedioate + 2-Oxoglutarate <=> N-Succinyl-2-L-amino-6-oxoheptanedioate + L-Glutamate (R04475, EC 2.6.1.17). Catalysed by acetylornithine/N-succinyldiaminopimelate aminotransferase: argD (PflA506_1677), pqqI (PflA506_4907); N-succinyldiaminopimelate aminotransferase: dapC (PflA506_1228).
7. N-Succinyl-LL-2,6-diaminoheptanedioate <=> LL-2,6-Diaminoheptanedioate. N-Succinyl-LL-2,6-diaminoheptanedioate + H2O <=> Succinate + LL-2,6-Diaminoheptanedioate (R02734, EC 3.5.1.18). Catalysed by succinyl-diaminopimelate desuccinylase: dapE (PflA506_1220).
8. LL-2,6-Diaminoheptanedioate <=> meso-2,6-Diaminoheptanedioate (R02735, EC 5.1.1.7). Catalysed by diaminopimelate epimerase: PflA506_2000, dapF_1 (PflA506_2328), dapF_2 (PflA506_5231).
9. meso-2,6-Diaminoheptanedioate <=> L-Lysine. meso-2,6-Diaminoheptanedioate <=> L-Lysine + CO2 (R00451, EC 4.1.1.20). Catalysed by diaminopimelate decarboxylase: lysA (PflA506_5230).

Cobalamin biosynthesis, cobyrinate a,c-diamide => cobalamin (module M00122, complete in this genome)
1. Cob(II)yrinate a,c diamide <=> Adenosyl cobyrinate a,c diamide. 2 ATP + 2 Cob(II)yrinate a,c diamide + [Reduced NADPH---hemoprotein reductase] <=> 2 Triphosphate + 2 Adenosyl cobyrinate a,c diamide + [Oxidized NADPH---hemoprotein reductase] (R12184, EC 2.5.1.17). Catalysed by cob(I)alamin adenosyltransferase: PflA506_4238; cob(I)alamin adenosyltransferase: cobO (PflA506_3796).
2. Adenosyl cobyrinate a,c diamide <=> Adenosyl cobyrinate hexaamide. Adenosyl cobyrinate a,c diamide + 4 L-Glutamine + 4 ATP + 4 H2O <=> Adenosyl cobyrinate hexaamide + 4 L-Glutamate + 4 Orthophosphate + 4 ADP (R05225, EC 6.3.5.10). Catalysed by adenosylcobyric acid synthase: cobQ (PflA506_3791).
3. Adenosyl cobyrinate hexaamide <=> Adenosyl cobinamide. ATP + Adenosyl cobyrinate hexaamide + (R)-1-Aminopropan-2-ol <=> ADP + Orthophosphate + Adenosyl cobinamide (R07302, EC 6.3.1.10). Catalysed by cobalamin biosynthesis protein CobC: PflA506_3792; adenosylcobinamide-phosphate synthase: cobD (PflA506_3793).
4. Adenosyl cobinamide <=> Adenosyl cobinamide phosphate. Adenosyl cobinamide + ATP <=> Adenosyl cobinamide phosphate + ADP (R05221, EC 2.7.1.156). Catalysed by adenosylcobinamide kinase / adenosylcobinamide-phosphate guanylyltransferase: cobU (PflA506_3790). Alternatively: Adenosyl cobinamide + GTP <=> Adenosyl cobinamide phosphate + GDP (R06558, EC 2.7.1.156). Catalysed by adenosylcobinamide kinase / adenosylcobinamide-phosphate guanylyltransferase: cobU.
* Alternative to steps 3-4: Adenosyl cobyrinate hexaamide <=> Adenosyl cobinamide phosphate. Adenosyl cobyrinate hexaamide + D-1-Aminopropan-2-ol O-phosphate + ATP <=> Adenosyl cobinamide phosphate + ADP + Orthophosphate (R06529, EC 6.3.1.10). Catalysed by cobalamin biosynthesis protein CobC: PflA506_3792; adenosylcobinamide-phosphate synthase: cobD.
5. Adenosyl cobinamide phosphate <=> Adenosine-GDP-cobinamide. Adenosyl cobinamide phosphate + GTP <=> Adenosine-GDP-cobinamide + Diphosphate (R05222, EC 2.7.7.62). Catalysed by adenosylcobinamide kinase / adenosylcobinamide-phosphate guanylyltransferase: cobU.
6. New starting compound: Dimethylbenzimidazole <=> N1-(5-Phospho-alpha-D-ribosyl)-5,6-dimethylbenzimidazole. Nicotinate D-ribonucleotide + Dimethylbenzimidazole <=> Nicotinate + N1-(5-Phospho-alpha-D-ribosyl)-5,6-dimethylbenzimidazole + H+ (R04148, EC 2.4.2.21). Catalysed by nicotinate-nucleotide--dimethylbenzimidazole phosphoribosyltransferase: cobT (PflA506_3789).
7. N1-(5-Phospho-alpha-D-ribosyl)-5,6-dimethylbenzimidazole <=> alpha-Ribazole. N1-(5-Phospho-alpha-D-ribosyl)-5,6-dimethylbenzimidazole + H2O <=> alpha-Ribazole + Orthophosphate (R04594, EC 3.1.3.73). Catalysed by alpha-ribazole phosphatase: cobC (PflA506_3788).
8. Adenosine-GDP-cobinamide + alpha-Ribazole <=> Cobamide coenzyme. Cobamide coenzyme + GMP <=> Adenosine-GDP-cobinamide + alpha-Ribazole (R05223, EC 2.7.8.26). Catalysed by adenosylcobinamide-GDP ribazoletransferase: cobS (PflA506_3787).

Lysine degradation, bacteria, L-lysine => glutarate => succinate/acetyl-CoA (module M00957, complete in this genome)
1. L-Lysine <=> 5-Aminopentanamide. L-Lysine + Oxygen <=> 5-Aminopentanamide + CO2 + H2O (R00449, EC 1.13.12.2). Catalysed by lysine 2-monooxygenase: PflA506_4896.
2. 5-Aminopentanamide <=> 5-Aminopentanoate. 5-Aminopentanamide + H2O <=> 5-Aminopentanoate + Ammonia (R02273, EC 3.5.1.30). Catalysed by 5-aminopentanamidase: PflA506_4897.
3. 5-Aminopentanoate <=> 5-Oxopentanoate. 5-Aminopentanoate + 2-Oxoglutarate <=> 5-Oxopentanoate + L-Glutamate (R02274, EC 2.6.1.48). Catalysed by 4-aminobutyrate aminotransferase / (S)-3-amino-2-methylpropionate transaminase / 5-aminovalerate transaminase: PflA506_1096; 5-aminovalerate/4-aminobutyrate aminotransferase: gabT (PflA506_0192).
4. 5-Oxopentanoate <=> Glutarate. 5-Oxopentanoate + NAD+ + H2O <=> Glutarate + NADH + H+ (R02401, EC 1.2.1.20). Catalysed by succinate-semialdehyde dehydrogenase / glutarate-semialdehyde dehydrogenase: gabD (PflA506_0191).
5. Glutarate + 2-Oxoglutarate <=> (S)-2-Hydroxyglutarate + Succinate. Reaction R12216. No gene is listed for this step.
6. (S)-2-Hydroxyglutarate <=> 2-Oxoglutarate. (S)-2-Hydroxyglutarate + Quinone <=> 2-Oxoglutarate + Hydroquinone (R12217, EC 1.1.5.13). Catalysed by (S)-2-hydroxyglutarate dehydrogenase: lhgO (PflA506_2928).
7. From the product of step 4: Glutarate <=> Glutaryl-CoA. Glutarate + Succinyl-CoA <=> Glutaryl-CoA + Succinate (R13035, EC 2.8.3.-). Catalysed by glutaryl-CoA transferase: PflA506_0113.
8. Glutaryl-CoA <=> Crotonoyl-CoA. Glutaryl-CoA + Electron-transferring flavoprotein <=> Crotonoyl-CoA + Reduced electron-transferring flavoprotein + CO2 (R02488, EC 1.3.8.6). Catalysed by glutaryl-CoA dehydrogenase: gcdH (PflA506_0112).
9. Crotonoyl-CoA <=> (S)-3-Hydroxybutanoyl-CoA. Reaction R03026 (fadB1x, PflA506_3966, fadB), as in step 26 of module M00087.
10. (S)-3-Hydroxybutanoyl-CoA <=> Acetoacetyl-CoA. Reaction R01975 (PflA506_3966, fadB), as in step 27 of module M00087.
11. Acetoacetyl-CoA <=> Acetyl-CoA. Reaction R00238 (PflA506_0633, PflA506_2119, PflA506_2282, PflA506_2503, PflA506_2697, PflA506_3967, fadA, PflA506_3628), as in step 28 of module M00087.

Riboflavin biosynthesis, plants and bacteria, GTP => riboflavin/FMN/FAD (module M00125, complete in this genome)
1. GTP <=> 2,5-Diamino-6-(5-phospho-D-ribosylamino)pyrimidin-4(3H)-one. GTP + 4 H2O <=> Formate + 2,5-Diamino-6-(5-phospho-D-ribosylamino)pyrimidin-4(3H)-one + 2 Orthophosphate (R00425, EC 3.5.4.25). Catalysed by GTP cyclohydrolase II: ribA (PflA506_4762); 3,4-dihydroxy 2-butanone 4-phosphate synthase / GTP cyclohydrolase II: ribB (PflA506_4767).
2. 2,5-Diamino-6-(5-phospho-D-ribosylamino)pyrimidin-4(3H)-one <=> 5-Amino-6-(5'-phosphoribosylamino)uracil. 2,5-Diamino-6-(5-phospho-D-ribosylamino)pyrimidin-4(3H)-one + H2O <=> 5-Amino-6-(5'-phosphoribosylamino)uracil + Ammonia (R03459, EC 3.5.4.26). Catalysed by diaminohydroxyphosphoribosylaminopyrimidine deaminase / 5-amino-6-(5-phosphoribosylamino)uracil reductase: ribD (PflA506_4769).
3. 5-Amino-6-(5'-phosphoribosylamino)uracil <=> 5-Amino-6-(5'-phospho-D-ribitylamino)uracil. 5-Amino-6-(5'-phospho-D-ribitylamino)uracil + NADP+ <=> 5-Amino-6-(5'-phosphoribosylamino)uracil + NADPH + H+ (R03458, EC 1.1.1.193). Catalysed by diaminohydroxyphosphoribosylaminopyrimidine deaminase / 5-amino-6-(5-phosphoribosylamino)uracil reductase: ribD.
4. 5-Amino-6-(5'-phospho-D-ribitylamino)uracil <=> 5-Amino-6-(1-D-ribitylamino)uracil. 5-Amino-6-(5'-phospho-D-ribitylamino)uracil + H2O <=> 5-Amino-6-(1-D-ribitylamino)uracil + Orthophosphate (R07280, EC 3.1.3.104). Catalysed by FMN hydrolase / 5-amino-6-(5-phospho-D-ribitylamino)uracil phosphatase: PflA506_5234.
5. New starting compound: D-Ribulose 5-phosphate <=> L-3,4-Dihydroxybutan-2-one 4-phosphate. D-Ribulose 5-phosphate <=> L-3,4-Dihydroxybutan-2-one 4-phosphate + Formate (R07281, EC 4.1.99.12). Catalysed by 3,4-dihydroxy 2-butanone 4-phosphate synthase / GTP cyclohydrolase II: ribB.
6. 5-Amino-6-(1-D-ribitylamino)uracil + L-3,4-Dihydroxybutan-2-one 4-phosphate <=> 6,7-Dimethyl-8-(D-ribityl)lumazine. 5-Amino-6-(1-D-ribitylamino)uracil + L-3,4-Dihydroxybutan-2-one 4-phosphate <=> 6,7-Dimethyl-8-(D-ribityl)lumazine + 2 H2O + Orthophosphate (R04457, EC 2.5.1.78). Catalysed by 6,7-dimethyl-8-ribityllumazine synthase: ribH (PflA506_4064), ribE (PflA506_4766).
7. 6,7-Dimethyl-8-(D-ribityl)lumazine <=> Riboflavin. 2 6,7-Dimethyl-8-(D-ribityl)lumazine <=> Riboflavin + 5-Amino-6-(1-D-ribitylamino)uracil (R00066, EC 2.5.1.9). Catalysed by riboflavin synthase: ribE (PflA506_4768).
8. Riboflavin <=> FMN. ATP + Riboflavin <=> ADP + FMN (R00549, EC 2.7.1.26). Catalysed by riboflavin kinase / FMN adenylyltransferase: ribF (PflA506_0755).
9. FMN <=> FAD. ATP + FMN <=> Diphosphate + FAD (R00161, EC 2.7.7.2). Catalysed by riboflavin kinase / FMN adenylyltransferase: ribF.

Leucine degradation, leucine => acetoacetate + acetyl-CoA (module M00036, complete in this genome)
1. L-Leucine <=> 4-Methyl-2-oxopentanoate. L-Leucine + 2-Oxoglutarate <=> 4-Methyl-2-oxopentanoate + L-Glutamate (R01090, EC 2.6.1.42). Catalysed by branched-chain amino acid aminotransferase: ilvE.
2. 4-Methyl-2-oxopentanoate + Enzyme N6-(lipoyl)lysine => [Dihydrolipoyllysine-residue (2-methylpropanoyl)transferase] S-(3-methylbutanoyl)dihydrolipoyllysine. 4-Methyl-2-oxopentanoate + Thiamin diphosphate <=> 3-Methyl-1-hydroxybutyl-ThPP + CO2 (R07601, EC 1.2.4.4). Catalysed by 2-oxoisovalerate dehydrogenase E1 component subunit alpha: bkdA1 (PflA506_3337); 2-oxoisovalerate dehydrogenase E1 component subunit beta: bkdA2 (PflA506_3338). Then: 3-Methyl-1-hydroxybutyl-ThPP + Enzyme N6-(lipoyl)lysine <=> [Dihydrolipoyllysine-residue (2-methylpropanoyl)transferase] S-(3-methylbutanoyl)dihydrolipoyllysine + Thiamin diphosphate (R07602, EC 1.2.4.4). Catalysed by 2-oxoisovalerate dehydrogenase E1 component subunit alpha: bkdA1; 2-oxoisovalerate dehydrogenase E1 component subunit beta: bkdA2.
3. [Dihydrolipoyllysine-residue (2-methylpropanoyl)transferase] S-(3-methylbutanoyl)dihydrolipoyllysine <=> 3-Methylbutanoyl-CoA + Enzyme N6-(dihydrolipoyl)lysine. 3-Methylbutanoyl-CoA + Enzyme N6-(dihydrolipoyl)lysine <=> CoA + [Dihydrolipoyllysine-residue (2-methylpropanoyl)transferase] S-(3-methylbutanoyl)dihydrolipoyllysine (R04097, EC 2.3.1.168). Catalysed by 2-oxoisovalerate dehydrogenase E2 component (dihydrolipoyl transacylase): bkdB (PflA506_3339).
4. Enzyme N6-(dihydrolipoyl)lysine <=> Enzyme N6-(lipoyl)lysine. Reaction R07618 (lpdA, bkdC), as in step 6 of module M00009.
5. From the product of step 3: 3-Methylbutanoyl-CoA <=> 3-Methylcrotonyl-CoA. 3-Methylbutanoyl-CoA + FAD <=> 3-Methylcrotonyl-CoA + FADH2 (R04095, EC 1.3.8.4, 1.3.8.7). Catalysed by acyl-CoA dehydrogenase: PflA506_2553, PflA506_3255, PflA506_3876; isovaleryl-CoA dehydrogenase: liuA (PflA506_3261).
6. 3-Methylcrotonyl-CoA <=> 3-Methylglutaconyl-CoA. ATP + 3-Methylcrotonyl-CoA + HCO3- <=> ADP + Orthophosphate + 3-Methylglutaconyl-CoA (R04138, EC 6.4.1.4). Catalysed by 3-methylcrotonyl-CoA carboxylase alpha subunit: liuD (PflA506_3265); 3-methylcrotonyl-CoA carboxylase beta subunit: liuB (PflA506_3262).
7. 3-Methylglutaconyl-CoA <=> (S)-3-Hydroxy-3-methylglutaryl-CoA. (S)-3-Hydroxy-3-methylglutaryl-CoA <=> 3-Methylglutaconyl-CoA + H2O (R02085, EC 4.2.1.18). Catalysed by methylglutaconyl-CoA hydratase: liuC (PflA506_3263).
8. (S)-3-Hydroxy-3-methylglutaryl-CoA <=> Acetoacetate. (S)-3-Hydroxy-3-methylglutaryl-CoA <=> Acetyl-CoA + Acetoacetate (R01360, EC 4.1.3.4). Catalysed by hydroxymethylglutaryl-CoA lyase: liuE (PflA506_3258).

Ubiquinone biosynthesis, prokaryotes, chorismate (+ polyprenyl-PP) => ubiquinol (module M00117, complete in this genome)
1. Chorismate <=> 4-Hydroxybenzoate. 4-Hydroxybenzoate + Pyruvate <=> Chorismate (R01302, EC 4.1.3.40). Catalysed by chorismate lyase: ubiC (PflA506_5318).
2. 4-Hydroxybenzoate + all-trans-Polyprenyl diphosphate <=> 4-Hydroxy-3-polyprenylbenzoate. all-trans-Polyprenyl diphosphate + 4-Hydroxybenzoate <=> 4-Hydroxy-3-polyprenylbenzoate + Diphosphate (R05000, EC 2.5.1.39). Catalysed by 4-hydroxybenzoate polyprenyltransferase: ubiA (PflA506_5319).
3. 4-Hydroxy-3-polyprenylbenzoate <=> 2-Polyprenylphenol. 2-Polyprenylphenol + CO2 <=> 4-Hydroxy-3-polyprenylbenzoate (R04985, EC 4.1.1.98). Catalysed by 4-hydroxy-3-polyprenylbenzoate decarboxylase: ubiD (PflA506_5187); flavin prenyltransferase: PflA506_4730.
4. 2-Polyprenylphenol <=> 2-Polyprenyl-6-hydroxyphenol. 2-Polyprenylphenol + NADPH + H+ + Oxygen <=> 2-Polyprenyl-6-hydroxyphenol + NADP+ + H2O (R08768, EC 1.14.13.240). Catalysed by 2-polyprenylphenol 6-hydroxylase: PflA506_5168.
5. 2-Polyprenyl-6-hydroxyphenol <=> 2-Polyprenyl-6-methoxyphenol. 2-Polyprenyl-6-hydroxyphenol + S-Adenosyl-L-methionine <=> 2-Polyprenyl-6-methoxyphenol + S-Adenosyl-L-homocysteine (R08769, EC 2.1.1.222). Catalysed by 2-polyprenyl-6-hydroxyphenyl methylase / 3-demethylubiquinone-9 3-methyltransferase: ubiG (PflA506_1692).
6. 2-Polyprenyl-6-methoxyphenol <=> 2-Methoxy-6-all-trans-polyprenyl-1,4-benzoquinol. 2-Polyprenyl-6-methoxyphenol + Oxygen <=> 2-Methoxy-6-all-trans-polyprenyl-1,4-benzoquinol + H2O (R12658, EC 1.14.13.-). Catalysed by 2-octaprenyl-6-methoxyphenol hydroxylase: ubiH (PflA506_5170).
7. 2-Methoxy-6-all-trans-polyprenyl-1,4-benzoquinol <=> 5-Methoxy-2-methyl-3-(all-trans-polyprenyl)benzene-1,4-diol. S-Adenosyl-L-methionine + 2-Methoxy-6-all-trans-polyprenyl-1,4-benzoquinol <=> S-Adenosyl-L-homocysteine + 5-Methoxy-2-methyl-3-(all-trans-polyprenyl)benzene-1,4-diol (R09737, EC 2.1.1.201). Catalysed by demethylmenaquinone methyltransferase / 2-methoxy-6-polyprenyl-1,4-benzoquinol methylase: ubiE (PflA506_0374).
8. 5-Methoxy-2-methyl-3-(all-trans-polyprenyl)benzene-1,4-diol <=> 3-Demethylubiquinol. 5-Methoxy-2-methyl-3-(all-trans-polyprenyl)benzene-1,4-diol + Reduced acceptor + Oxygen <=> 3-Demethylubiquinol + Acceptor + H2O (R12067, EC 1.14.99.60). Catalysed by 3-demethoxyubiquinol 3-hydroxylase: coq7 (PflA506_4859).
9. 3-Demethylubiquinol <=> Ubiquinol. S-Adenosyl-L-methionine + 3-Demethylubiquinol <=> S-Adenosyl-L-homocysteine + Ubiquinol (R12657, EC 2.1.1.64). Catalysed by 2-polyprenyl-6-hydroxyphenyl methylase / 3-demethylubiquinone-9 3-methyltransferase: ubiG.

Methylcitrate cycle (module M00982, complete in this genome)
1. Oxaloacetate + Propanoyl-CoA <=> 2-Methylcitrate. 2-Methylcitrate + CoA <=> Propanoyl-CoA + Oxaloacetate + H2O (R00931, EC 2.3.3.5). Catalysed by 2-methylcitrate synthase: prpC.
2. 2-Methylcitrate <=> 2-Methyl-trans-aconitate. 2-Methylcitrate <=> 2-Methyl-trans-aconitate + H2O (R11263, EC 4.2.1.117). Catalysed by 2-methylcitrate dehydratase (2-methyl-trans-aconitate forming): acnD (PflA506_3933).
3. 2-Methyl-trans-aconitate <=> (Z)-But-2-ene-1,2,3-tricarboxylate (R11264, EC 5.3.3.-). Catalysed by 2-methylaconitate isomerase: prpF (PflA506_3932).
* Alternative to steps 2-3: 2-Methylcitrate <=> (Z)-But-2-ene-1,2,3-tricarboxylate. 2-Methylcitrate <=> (Z)-But-2-ene-1,2,3-tricarboxylate + H2O (R04424, EC 4.2.1.79). Catalysed by 2-methylcitrate dehydratase: prpD (PflA506_3931).
4. (Z)-But-2-ene-1,2,3-tricarboxylate <=> (2S,3R)-3-Hydroxybutane-1,2,3-tricarboxylate. (2S,3R)-3-Hydroxybutane-1,2,3-tricarboxylate <=> (Z)-But-2-ene-1,2,3-tricarboxylate + H2O (R04425, EC 4.2.1.99). Catalysed by aconitate hydratase 2 / 2-methylisocitrate dehydratase: acnB; aconitate hydratase A / 2-methylisocitrate dehydratase: acnA.
5. (2S,3R)-3-Hydroxybutane-1,2,3-tricarboxylate <=> Succinate. (2S,3R)-3-Hydroxybutane-1,2,3-tricarboxylate <=> Pyruvate + Succinate (R00409, EC 4.1.3.30). Catalysed by isocitrate/methylisocitrate lyase: aceA (PflA506_3199); methylisocitrate lyase: prpB (PflA506_3935).
6. Succinate <=> Fumarate. Reaction R02164 (sdhA, sdhB, sdhC, sdhD), as in step 8 of module M00009.
7. Fumarate <=> (S)-Malate. Reaction R01082 (PflA506_4261, fumC_2, fumC_1), as in step 9 of module M00009.
8. (S)-Malate <=> Oxaloacetate. Reaction R00361 (mqo_1, mqo_2), as in step 10 of module M00009.

Deoxyribonucleotide biosynthesis, ADP/GDP/CDP/UDP => dATP/dGTP/dCTP/dUTP (module M00053, complete in this genome)
1. ADP <=> dADP. dADP + Thioredoxin disulfide + H2O <=> Thioredoxin + ADP (R02017, EC 1.17.4.1). Catalysed by ribonucleoside-diphosphate reductase alpha chain: PflA506_4032; ribonucleoside-diphosphate reductase beta chain: PflA506_2912, PflA506_4083.
2. dADP <=> dATP. ATP + dADP <=> ADP + dATP (R01137, EC 2.7.4.6). Catalysed by nucleoside-diphosphate kinase: ndk (PflA506_4368).
3. New starting compound: GDP <=> dGDP. dGDP + Thioredoxin disulfide + H2O <=> GDP + Thioredoxin (R02019, EC 1.17.4.1). Catalysed by ribonucleoside-diphosphate reductase alpha chain: PflA506_4032; ribonucleoside-diphosphate reductase beta chain: PflA506_2912, PflA506_4083.
4. dGDP <=> dGTP. ATP + dGDP <=> ADP + dGTP (R01857, EC 2.7.4.6). Catalysed by nucleoside-diphosphate kinase: ndk.
5. New starting compound: CDP <=> dCDP. dCDP + Thioredoxin disulfide + H2O <=> Thioredoxin + CDP (R02024, EC 1.17.4.1). Catalysed by ribonucleoside-diphosphate reductase alpha chain: PflA506_4032; ribonucleoside-diphosphate reductase beta chain: PflA506_2912, PflA506_4083.
6. dCDP <=> dCTP. ATP + dCDP <=> ADP + dCTP (R02326, EC 2.7.4.6). Catalysed by nucleoside-diphosphate kinase: ndk.
7. New starting compound: UDP <=> dUDP. dUDP + Thioredoxin disulfide + H2O <=> Thioredoxin + UDP (R02018, EC 1.17.4.1). Catalysed by ribonucleoside-diphosphate reductase alpha chain: PflA506_4032; ribonucleoside-diphosphate reductase beta chain: PflA506_2912, PflA506_4083.
8. dUDP <=> dUTP. ATP + dUDP <=> ADP + dUTP (R02331, EC 2.7.4.6). Catalysed by nucleoside-diphosphate kinase: ndk.

Gluconeogenesis, oxaloacetate => fructose-6P (module M00003, complete in this genome)
1. Oxaloacetate <=> Phosphoenolpyruvate. ATP + Oxaloacetate <=> ADP + Phosphoenolpyruvate + CO2 (R00341, EC 4.1.1.49). Catalysed by phosphoenolpyruvate carboxykinase (ATP): pckA (PflA506_0267).
2. Phosphoenolpyruvate <=> 2-Phospho-D-glycerate. 2-Phospho-D-glycerate <=> Phosphoenolpyruvate + H2O (R00658, EC 4.2.1.11). Catalysed by enolase 1/2/3: eno (PflA506_1253).
3. 2-Phospho-D-glycerate <=> 3-Phospho-D-glycerate (R01518, EC 5.4.2.12). Catalysed by 2,3-bisphosphoglycerate-independent phosphoglycerate mutase: gpmI (PflA506_0322).
4. 3-Phospho-D-glycerate <=> 3-Phospho-D-glyceroyl phosphate. ATP + 3-Phospho-D-glycerate <=> ADP + 3-Phospho-D-glyceroyl phosphate (R01512, EC 2.7.2.3). Catalysed by phosphoglycerate kinase: pgk (PflA506_5000).
5. 3-Phospho-D-glyceroyl phosphate <=> D-Glyceraldehyde 3-phosphate. D-Glyceraldehyde 3-phosphate + Orthophosphate + NAD+ <=> 3-Phospho-D-glyceroyl phosphate + NADH + H+ (R01061, EC 1.2.1.12). Catalysed by glyceraldehyde 3-phosphate dehydrogenase (phosphorylating): gap_2 (PflA506_1580), gap_1 (PflA506_4274).
6. D-Glyceraldehyde 3-phosphate <=> Glycerone phosphate (R01015, EC 5.3.1.1). Catalysed by triosephosphate isomerase (TIM): tpiA (PflA506_4552).
7. Glycerone phosphate + D-Glyceraldehyde 3-phosphate <=> D-Fructose 1,6-bisphosphate. D-Fructose 1,6-bisphosphate <=> Glycerone phosphate + D-Glyceraldehyde 3-phosphate (R01068, EC 4.1.2.13). Catalysed by fructose-bisphosphate aldolase, class II: fba (PflA506_4997).
8. D-Fructose 1,6-bisphosphate <=> D-Fructose 6-phosphate. D-Fructose 1,6-bisphosphate + H2O <=> D-Fructose 6-phosphate + Orthophosphate (R00762, EC 3.1.3.11). Catalysed by fructose-1,6-bisphosphatase I: fbp (PflA506_0337).

Siroheme biosynthesis, glutamyl-tRNA => siroheme (module M00846, complete in this genome)
1. L-Glutamyl-tRNA(Glu) <=> (S)-4-Amino-5-oxopentanoate. Reaction R04109 (hemA), as in step 2 of module M00121.
2. (S)-4-Amino-5-oxopentanoate <=> 5-Aminolevulinate. Reaction R02272 (hemL), as in step 3 of module M00121.
3. 5-Aminolevulinate <=> Porphobilinogen. Reaction R00036 (hemB_1, hemB_2), as in step 4 of module M00121.
